One subsystem of Gut microbiome atlas model msp_0109, a genome-scale metabolic model of [Clostridium] scindens 2 (metagenomic species pangenome msp_0109): 16 reactions.
The model file names no subsystems; reactions are grouped by the subsystem or pathway that their identifiers have in BiGG, VMH, KEGG or MetaCyc, so a group may be only a fragment of its pathway.

1. hydrogen-peroxide:hydrogen-peroxide oxidoreductase, EC 1.11.1.6
   2 H2O2 -> 2 H2O + O2  (cytosol)

2. 4-Hydroxy-2-oxoglutarate glyoxylate-lyase, EC 4.1.3.16, 4.1.1.3, 4.1.2.14
   4-Hydroxy-2-oxoglutarate -> Pyruvate + Glyoxalate  (cytosol)

3. Glycolate:NADP+ oxidoreductase, EC 1.1.1.79, 1.1.1.26
   NADPH + Glyoxalate + H+ -> NADP + Glycolate  (cytosol)

4. (S)-2-Hydroxy-acid:oxygen 2-oxidoreductase, EC 1.1.3.15
   O2 + Glycolate -> H2O2 + Glyoxalate  (cytosol)

5. Glycolate:NAD+ oxidoreductase, EC 1.1.1.26, 1.1.1.29
   NADH + Glyoxalate + H+ -> NAD + Glycolate  (cytosol)

6. Formate:NAD+ oxidoreductase, EC 1.2.1.2
   NAD + Formate -> NADH + CO2  (cytosol)

7. glycine synthase, EC 2.1.2.10
   NAD + Glycine + Tetrahydrofolate <-> NADH + CO2 + NH3 + 5-10-Methylenetetrahydrofolate  (cytosol)

8. Hydroxypyruvate ketol-isomerase, EC 5.3.1.22
   Hydroxypyruvate <-> Tartronate semialdehyde  (cytosol)

9. (R)-Glycerate:NAD+ oxidoreductase, EC 1.1.1.60
   NADH + H+ + Tartronate semialdehyde -> NAD + Glycerate  (cytosol)

10. (R)-Glycerate:NADP+ oxidoreductase, EC 1.1.1.60
   NADPH + H+ + Tartronate semialdehyde -> NADP + Glycerate  (cytosol)

11. Glycol:NAD+ oxidoreductase, EC 1.1.1.77
   NAD + 1,2-Ethanediol <-> NADH + H+ + Glycolaldehyde  (cytosol)

12. glycolaldehyde:NAD+ oxidoreductase, EC 1.2.1.21
   H2O + NAD + Glycolaldehyde -> NADH + 2 H+ + Glycolate  (cytosol)

13. (R)-3-Hydroxybutanoyl-CoA:NADP+ oxidoreductase, EC 1.1.1.36
   NADPH + H+ + Acetoacetyl-CoA -> NADP + (R)-3-Hydroxybutanoyl-CoA  (cytosol)

14. D-Ribulose 1,5-bisphosphate carboxy-lyase (dimerizing), EC 4.1.1.39
   O2 + D-Ribulose 1,5-bisphosphate -> 2 H+ + 3-Phosphoglycerate + 2-Phosphoglycolate  (cytosol)

15. 2-Phosphoglycolate phosphohydrolase, EC 3.1.3.18
   H2O + 2-Phosphoglycolate -> Phosphate + H+ + Glycolate  (cytosol)

16. L-Glutamate:ferredoxin oxidoreductase (transaminating), EC 1.4.7.1
   2-Oxoglutarate + L-Glutamine + 2 H+ + 2 Reducedferredoxin -> 2 L-Glutamate + 2 Oxidizedferredoxin  (cytosol)

Subsystem: Glyoxylate and dicarboxylate metabolism